Cardiolipin Biosynthesis CL(i-13:0/i-12:0/i-21:0/i-14:0) (SMP0057161, PW058082)

Organism: Homo sapiens
Category: Metabolite Pathway / Disease

Description:
Cardiolipin (CL) is an important component of the inner mitochondrial membrane where it constitutes about 20% of the total lipid composition. It is essential for the optimal function of numerous enzymes that are involved in mitochondrial energy metabolism. (Wikipedia) Cardiolipin biosynthesis occurs mainly in the mitochondria, but there also exists an alternative synthesis route for CDP-diacylglycerol that takes place in the endoplasmic reticulum. This second route may supplement this pathway. All membrane-localized enzymes are coloured dark green in the image. First, dihydroxyacetone phosphate (or glycerone phosphate) from glycolysis is used by the cytosolic enzyme glycerol-3-phosphate dehydrogenase [NAD(+)] to synthesize sn-glycerol 3-phosphate. Second, the mitochondrial outer membrane enzyme glycerol-3-phosphate acyltransferase esterifies an acyl-group to the sn-1 position of sn-glycerol 3-phosphate to form 1-acyl-sn-glycerol 3-phosphate (lysophosphatidic acid or LPA). Third, the enzyme 1-acyl-sn-glycerol-3-phosphate acyltransferase converts LPA into phosphatidic acid (PA or 1,2-diacyl-sn-glycerol 3-phosphate) by esterifying an acyl-group to the sn-2 position of the glycerol backbone. PA is then transferred to the inner mitochondrial membrane to continue cardiolipin synthesis. Fourth, magnesium-dependent phosphatidate cytidylyltransferase catalyzes the conversion of PA into CDP-diacylglycerol. Fifth, CDP-diacylglycerol--glycerol-3-phosphate 3-phosphatidyltransferase synthesizes phosphatidylglycerophosphate (PGP). Sixth, phosphatidylglycerophosphatase and protein-tyrosine phosphatase dephosphorylates PGP to form phosphatidylglycerol (PG). Last, cardiolipin synthase catalyzes the synthesis of cardiolipin by transferring a phosphatidyl group from a second CDP-diacylglycerol to PG. It requires a divalent metal cation cofactor. Newly synthesized cardiolipins undergo remodeling, a process carried out by the enzyme tafazzin. A mutated tafazzin gene disrupts this post-synthetic remodeling and causes Barth syndrome (BTHS), an X-linked human disease (PMID: 16973164). BTHS patients seem to lack acyl specificity and consequently, many potential cardiolipin species can exist (PMID: 16226238).

Proteins:
Phosphatidate cytidylyltransferase 2 (CDS2, O95674); Cardiolipin synthase (CRLS1, Q9UJA2); CDP-diacylglycerol--glycerol-3-phosphate 3-phosphatidyltransferase, mitochondrial (PGS1, Q32NB8); Glycerol-3-phosphate acyltransferase 1, mitochondrial (GPAM, Q9HCL2); Glycerol-3-phosphate dehydrogenase [NAD(+)], cytoplasmic (GPD1, P21695); Phosphatidylglycerophosphatase and protein-tyrosine phosphatase 1 (PTPMT1, Q8WUK0); 1-acyl-sn-glycerol-3-phosphate acyltransferase epsilon (AGPAT5, Q9NUQ2)

Metabolites:
CDP-DG(i-13:0/i-12:0); CDP-DG(i-21:0/i-14:0); CL(i-13:0/i-12:0/i-21:0/i-14:0); Coenzyme A; Cytidine monophosphate; Cytidine triphosphate; Dihydroxyacetone phosphate; Glycerol 3-phosphate; Hydrogen Ion; Isododecanoyl-CoA; Isotridecanoyl-CoA; LPA(i-13:0/0:0); NAD; NADH; PA(i-13:0/i-12:0); PG(i-13:0/i-12:0); PGP(i-13:0/i-12:0); Phosphate; Pyrophosphate; Water

Reactions and transport:
1. NADH + Dihydroxyacetone phosphate + Hydrogen Ion => NAD + Glycerol 3-phosphate; enzyme: Glycerol-3-phosphate dehydrogenase [NAD(+)], cytoplasmic (GPD1)
2. Isotridecanoyl-CoA + Glycerol 3-phosphate => Coenzyme A + LPA(i-13:0/0:0); enzyme: Glycerol-3-phosphate acyltransferase 1, mitochondrial (GPAM)
3. LPA(i-13:0/0:0) + Isododecanoyl-CoA => Coenzyme A + PA(i-13:0/i-12:0); enzyme: 1-acyl-sn-glycerol-3-phosphate acyltransferase epsilon (AGPAT5)
4. Cytidine triphosphate + PA(i-13:0/i-12:0) => CDP-DG(i-13:0/i-12:0) + Pyrophosphate; enzyme: Phosphatidate cytidylyltransferase 2 (CDS2); EC 2.7.7.41
5. CDP-DG(i-13:0/i-12:0) + Glycerol 3-phosphate => Cytidine monophosphate + PGP(i-13:0/i-12:0); enzyme: CDP-diacylglycerol--glycerol-3-phosphate 3-phosphatidyltransferase, mitochondrial (PGS1); EC 2.7.8.5
6. Water + PGP(i-13:0/i-12:0) => PG(i-13:0/i-12:0) + Phosphate; enzyme: Phosphatidylglycerophosphatase and protein-tyrosine phosphatase 1 (PTPMT1)
7. CDP-DG(i-21:0/i-14:0) + PG(i-13:0/i-12:0) => Cytidine monophosphate + CL(i-13:0/i-12:0/i-21:0/i-14:0); enzyme: Cardiolipin synthase (CRLS1)

Linked pathways:
Glycolysis via Dihydroxyacetone phosphate

References:
PMID 16678169, PMID 21173190, PMID 22409430, PMID 18238778, PMID 16460752, PMID 24549054, PMID 7772607, PMID 14702039, PMID 17974005